One subsystem of AGORA2 Porphyromonadaceae nov ERR2221365, a genome-scale metabolic model of Porphyromonadaceae nov ERR2221365, version 2.01: 7 reactions and 9 genes.
Reactions are grouped by the subsystem they have in other AGORA2 strains.

1. glutamate racemase, EC 5.1.1.3
   D-Glutamate <-> L-glutamate  (cytoplasm)
   Genes: ERR2221365.contigs.RAST.CDS.2164

2. Glutamine Synthetase, EC 6.3.1.2
   ATP + L-glutamate + Ammonium -> ADP + L-glutamine + proton + hydrogenphosphate  (cytoplasm)
   Genes: ERR2221365.contigs.RAST.CDS.1456

3. glutaminase, EC 1.4.1.13, 1.4.7.1, 3.5.1.2, 3.5.1.38, 4.3.3.6, 6.3.4.2, 6.3.5.2, 6.3.5.4, 6.3.5.5
   L-glutamine + Water -> L-glutamate + Ammonium  (cytoplasm)
   Genes: ERR2221365.contigs.RAST.CDS.708 or ERR2221365.contigs.RAST.CDS.403

4. Glutamate Decarboxylase, EC 4.1.1.15
   L-glutamate + proton -> 4-Aminobutanoate + Carbon dioxide  (cytoplasm)
   Genes: ERR2221365.contigs.RAST.CDS.707

5. glutamate dehydrogenase (NADP), EC 1.4.1.4
   L-glutamate + Water + Nicotinamide adenine dinucleotide phosphate <-> 2-Oxoglutarate + proton + Nicotinamide adenine dinucleotide phosphate - reduced + Ammonium  (cytoplasm)
   Genes: ERR2221365.contigs.RAST.CDS.533 or ERR2221365.contigs.RAST.CDS.1657

6. L-Glutamate:NADP+ oxidoreductase (transaminating), EC 1.4.1.13
   2 L-glutamate + Nicotinamide adenine dinucleotide phosphate <-> 2-Oxoglutarate + L-glutamine + proton + Nicotinamide adenine dinucleotide phosphate - reduced  (cytoplasm)
   Genes: ERR2221365.contigs.RAST.CDS.646 and ERR2221365.contigs.RAST.CDS.2834

7. 1-pyrroline-5-carboxylate dehydrogenase, EC 1.5.1.12
   1-Pyrroline-5-carboxylate + 2 Water + Nicotinamide adenine dinucleotide -> L-glutamate + proton + Nicotinamide adenine dinucleotide - reduced  (cytoplasm)

Genes: ERR2221365.contigs.RAST.CDS.1456, ERR2221365.contigs.RAST.CDS.707, ERR2221365.contigs.RAST.CDS.533, ERR2221365.contigs.RAST.CDS.1657, ERR2221365.contigs.RAST.CDS.708, ERR2221365.contigs.RAST.CDS.403, ERR2221365.contigs.RAST.CDS.646, ERR2221365.contigs.RAST.CDS.2834, ERR2221365.contigs.RAST.CDS.2164

Subsystem: Glutamate metabolism